Purine synthesis in Streptococcus pneumoniae SPN1041
Subsystem of AGORA2 Streptococcus pneumoniae SPN1041, a genome-scale metabolic model of Streptococcus pneumoniae SPN1041, version 2.01. It holds 11 reactions and 10 genes.

1. adenylsuccinate lyase (ADSL1r), EC 4.3.2.2
   N6-(1,2-Dicarboxyethyl)-AMP ⇌ AMP + Fumarate  (cytosol)
   Genes: SPN1041_RS07845
   Rhea 16856; KEGG R01083; MetaNetX MNXR95493

2. adenylosuccinate lyase (ADSL2r), EC 4.3.2.2
   (S)-2-[5-Amino-1-(5-phospho-D-ribosyl)imidazole-4-carboxamido]succinate ⇌ 5-Amino-1-(5-Phospho-D-ribosyl)imidazole-4-carboxamide + Fumarate  (cytosol)
   Genes: SPN1041_RS07845
   MetaNetX MNXR95494

3. Phosphoribosylaminoimidazolecarboxamide Formyltransferase (AICART), EC 2.1.2.3
   10-Formyltetrahydrofolate + 5-Amino-1-(5-Phospho-D-ribosyl)imidazole-4-carboxamide ⇌ 5-Formamido-1-(5-phospho-D-ribosyl)imidazole-4-carboxamide + 5,6,7,8-Tetrahydrofolate  (cytosol)
   Genes: 869310.3.1550_12.peg
   Rhea 22195; KEGG R04560; MetaNetX MNXR95639

4. IMP Cyclohydrolase (IMPC), EC 2.1.2.3, 3.5.4.10
   H2O + IMP ⇌ 5-Formamido-1-(5-phospho-D-ribosyl)imidazole-4-carboxamide  (cytosol)
   Genes: 869310.3.1550_12.peg
   Rhea 18448; KEGG R01127; MetaNetX MNXR100783

5. Glutamine Phosphoribosyldiphosphate Amidotransferase (GLUPRT), EC 2.4.2.14
   L-glutamine + H2O + 5-Phospho-alpha-D-ribose 1-diphosphate → L-glutamate + Diphosphate + 5-Phospho-beta-D-ribosylamine  (cytosol)
   Genes: 869310.3.1546.peg
   Rhea 14908; KEGG R01072; MetaNetX MNXR100287

6. phosphoribosylglycinamide synthetase (PRAGS), EC 6.3.4.13
   ATP + Glycine + 5-Phospho-beta-D-ribosylamine → ADP + N1-(5-Phospho-D-ribosyl)glycinamide + H+ + phosphate  (cytosol)
   Genes: 869310.3.1551.peg
   MetaNetX MNXR69784

7. phosphoribosylglycinamide formyltransferase, irreversible (GARFTi), EC 2.1.2.2
   10-Formyltetrahydrofolate + N1-(5-Phospho-D-ribosyl)glycinamide → N2-Formyl-N1-(5-phospho-D-ribosyl)glycinamide + H+ + 5,6,7,8-Tetrahydrofolate  (cytosol)
   Genes: 869310.3.1548_3.peg
   MetaNetX MNXR2551

8. Phosphoribosylformylglycinamidine Synthase (PRFGS), EC 6.3.5.3
   ATP + N2-Formyl-N1-(5-phospho-D-ribosyl)glycinamide + L-glutamine + H2O → ADP + 2-(Formamido)-N1-(5-phospho-D-ribosyl)acetamidine + L-glutamate + H+ + phosphate  (cytosol)
   Genes: 869310.3.1545_5_6.peg or 869310.3.1545_5_6.peg
   MetaNetX MNXR103165

9. phosphoribosylaminoimidazole synthase (PRAIS), EC 6.3.3.1
   ATP + 2-(Formamido)-N1-(5-phospho-D-ribosyl)acetamidine → ADP + 5-amino-1-(5-phospho-D-ribosyl)imidazole + 2 H+ + phosphate  (cytosol)
   Genes: 869310.3.1547_8.peg
   MetaNetX MNXR103157

10. Phosphoribosylaminoimidazole carboxylase (AIRC4), EC 4.1.1.21
   5-amino-1-(5-phospho-D-ribosyl)imidazole + ATP + Bicarbonate → 5-amino-1-(5-phospho-D-ribosyl)imidazole-4-carboxylate + ADP + H+ + phosphate  (cytosol)
   Genes: 869310.3.1553_22.peg or 869310.3.1554_9.peg
   MetaNetX MNXR79878

11. phosphoribosylaminoimidazolesuccinocarboxamide synthase (PRASCSi), EC 6.3.2.6
   5-amino-1-(5-phospho-D-ribosyl)imidazole-4-carboxylate + L-aspartate + ATP → (S)-2-[5-Amino-1-(5-phospho-D-ribosyl)imidazole-4-carboxamido]succinate + ADP + H+ + phosphate  (cytosol)
   Genes: 869310.3.1544_10.peg
   MetaNetX MNXR103158

Genes: SPN1041_RS07845, 869310.3.1550_12.peg, 869310.3.1553_22.peg, 869310.3.1554_9.peg, 869310.3.1548_3.peg, 869310.3.1546.peg, 869310.3.1551.peg, 869310.3.1547_8.peg, 869310.3.1544_10.peg, 869310.3.1545_5_6.peg